SRR9220300.asm1 (Gibbons-Lab/2021_microbiome_course_data): Threonine and Lysine Metabolism
Organism: an organism or community that the file does not name
16 reactions and 19 genes.
The model file names no subsystems; reactions are grouped by the subsystem or pathway that their identifiers have in BiGG, VMH, KEGG or MetaCyc, so a group may be only a fragment of its pathway.

reaction | equation | compartment | EC | gene rule | PMID
Aspartate kinase | L-Aspartate + ATP <-> 4-Phospho-L-aspartate + ADP | cytosol | 2.7.2.4 | k141_51_48 or k141_63_42 | -
Aspartate-semialdehyde dehydrogenase | L-Aspartate 4-semialdehyde + NADP+ + Phosphate <-> 4-Phospho-L-aspartate + H+ + NADPH | cytosol | 1.2.1.11 | k141_51_50 | -
L-allo-threonine dehydrogenase | L-Allo-threonine + NADP+ <-> L-2-Amino-3-oxobutanoate + H+ + NADPH | cytosol | 1.1.1.381 | - | -
Homoserine dehydrogenase (NADPH) | L-Homoserine + NADP+ <-> L-Aspartate 4-semialdehyde + H+ + NADPH | cytosol | 1.1.1.3 | k141_49_33 or k141_51_48 | -
Dihydrodipicolinate synthase | L-Aspartate 4-semialdehyde + Pyruvate -> 2,3-Dihydrodipicolinate + 2 H2O + H+ | cytosol | - | k141_63_23 | -
Dihydrodipicolinate reductase (NADPH) | 2,3-Dihydrodipicolinate + H+ + NADPH -> NADP+ + 2,3,4,5-Tetrahydrodipicolinate | cytosol | 1.3.1.26 | k141_63_24 | -
Tetrahydrodipicolinate succinylase | H2O + Succinyl-CoA + 2,3,4,5-Tetrahydrodipicolinate -> CoA + N-Succinyl-2-L-amino-6-oxoheptanedioate | cytosol | 2.3.1.117 | k141_73_87 or k141_80_62 | -
Succinyldiaminopimelate transaminase | 2-Oxoglutarate + N-Succinyl-LL-2,6-diaminoheptanedioate <-> L-Glutamate + N-Succinyl-2-L-amino-6-oxoheptanedioate | cytosol | 2.6.1.17 | k141_54_5 or k141_73_68 or k141_79_22 | -
Homoserine kinase | ATP + L-Homoserine -> ADP + H+ + O-Phospho-L-homoserine | cytosol | 2.7.1.39 | k141_49_34 | -
Threonine synthase | H2O + O-Phospho-L-homoserine -> Phosphate + L-Threonine | cytosol | 4.2.3.1 | k141_73_38 | -
Threonine aldolase | L-Threonine -> Acetaldehyde + Glycine | cytosol | 4.1.2.48, 4.1.2.5 | k141_73_108 or k141_73_37 | -
Succinyl-diaminopimelate desuccinylase | H2O + N-Succinyl-LL-2,6-diaminoheptanedioate -> LL-2,6-Diaminoheptanedioate + Succinate | cytosol | 3.5.1.18 | k141_49_41 | -
Diaminopimelate epimerase | LL-2,6-Diaminoheptanedioate <-> Meso-2,6-Diaminoheptanedioate | cytosol | 5.1.1.7 | k141_15_53 | -
Diaminopimelate decarboxylase | Meso-2,6-Diaminoheptanedioate + H+ -> CO2 + L-Lysine | cytosol | 4.1.1.20 | k141_49_32 | -
Lysine decarboxylase | H+ + L-Lysine -> 1,5-Diaminopentane + CO2 | cytosol | 4.1.1.18 | k141_57_25 | -
L-allo-Threonine Aldolase | L-Allo-threonine -> Acetaldehyde + Glycine | cytosol | - | k141_73_37 | -